Path2Models BMID000000142616: D-Glutamine and D-glutamate metabolism
Organism: Saccharothrix espanaensis (strain ATCC 51144 / DSM 44229 / JCM 9112 / NBRC 15066 / NRRL 15764)
6 reactions and 13 genes.
The model assigns no subsystems; reactions are grouped by the KEGG pathway of their KEGG reaction, so a group may be only a fragment of its pathway. Arrows are two-way because the pipeline did not curate directions.

- H(+) + ADP + phosphate + UDP-N-acetylmuramoyl-L-alanyl-D-glutamate(4-) <-> UDP-N-acetylmuramoyl-L-alaninate(3-) + ATP + D-glutamate in the intracellular. UDP-N-acetylmuramoyl-L-alanine:D-glutamate ligase(ADP-forming) (EC 6.3.2.9), encoded by BN6_69140. KEGG R02783.
- L-glutamate <-> D-glutamate in the intracellular. glutamate racemase (EC 5.1.1.3), encoded by BN6_11740. KEGG R00260.
- H(+) + UDP-N-acetylmuramoyl-L-alaninate(3-) + ADP + phosphate <-> ATP + L-alanine zwitterion + UDP-N-acetyl-alpha-D-muramate in the intracellular. UDP-N-acetylmuramate:L-alanine ligase (ADP-forming) (EC 6.3.2.8), encoded by BN6_69070. KEGG R03193.
- H2O + L-glutamine zwitterion <-> NH4(+) + L-glutamate in the intracellular. L-Glutamine amidohydrolase (EC 1.4.1.13, 1.4.7.1, 3.5.1.2, 3.5.1.38, 4.3.3.6, 6.3.5.4, 6.3.5.5), encoded by BN6_09900 or BN6_10060 or BN6_30210 or BN6_69320. KEGG R00256.
- H2O + NAD(+) + L-glutamate <-> H(+) + NADH(2-) + NH4(+) + 2-oxoglutarate in the intracellular. L-glutamate:NAD+ oxidoreductase (deaminating) (EC 1.4.1.2, 1.4.1.3, 1.4.1.4), encoded by BN6_13230 or BN6_67190 or BN6_60670 or BN6_60680 or BN6_68310 or BN6_68320. KEGG R00243.
- H2O + NADP(+) + L-glutamate <-> H(+) + NH4(+) + 2-oxoglutarate + NADPH in the intracellular. L-Glutamate:NADP+ oxidoreductase (deaminating) (EC 1.4.1.13, 1.4.1.2, 1.4.1.3, 1.4.1.4), encoded by BN6_67190 or BN6_13230 or BN6_60670 or BN6_60680 or BN6_68310 or BN6_68320. KEGG R00248.

Genes: BN6_13230, BN6_67190, BN6_60670, BN6_60680, BN6_68310, BN6_68320, BN6_69070, BN6_69140, BN6_11740, BN6_09900, BN6_10060, BN6_30210, BN6_69320